1208 (emmaatlls/git_repository_emma): Folate Metabolism
Organism: an organism or community that the file does not name
14 reactions and 23 genes.
The model file names no subsystems; reactions are grouped by the subsystem or pathway that their identifiers have in BiGG, VMH, KEGG or MetaCyc, so a group may be only a fragment of its pathway.

- 2-Amino-4-hydroxy-6-(erythro-1,2,3-trihydroxypropyl)dihydropteridine triphosphate + 3 H2O → Dihydroneopterin + 2 H+ + 3 Phosphate in the cytosol. Alkaline phosphatase  Dihydroneopterin (EC 3.1.3.1), encoded by GJPKOK_02998.
- 5-Formyltetrahydrofolate + H+ → H2O + 5,10-Methenyltetrahydrofolate in the cytosol. Aminomethyltransferase (EC 2.1.2.10), encoded by GJPKOK_01390 or GJPKOK_03381.
- H2O + 5,10-Methenyltetrahydrofolate ⇌ 10-Formyltetrahydrofolate + H+ in the cytosol. Methenyltetrahydrofolate cyclohydrolase (EC 1.5.1.15, 3.5.4.9), encoded by GJPKOK_01351 or GJPKOK_02932.
- 10-Formyltetrahydrofolate + H2O → Formate + H+ + 5,6,7,8-Tetrahydrofolate in the cytosol. Formyltetrahydrofolate deformylase (EC 3.5.1.10), encoded by GJPKOK_00471 or GJPKOK_02934 or GJPKOK_03757 or GJPKOK_03972.
- ATP + Formate + 5,6,7,8-Tetrahydrofolate → 10-Formyltetrahydrofolate + ADP + Phosphate in the cytosol. Formate-tetrahydrofolate ligase (EC 6.3.4.3), encoded by GJPKOK_01351 or GJPKOK_01352.
- Glycine + Nicotinamide adenine dinucleotide + 5,6,7,8-Tetrahydrofolate → CO2 + 5,10-Methylenetetrahydrofolate + Nicotinamide adenine dinucleotide - reduced + Ammonium in the cytosol. Glycine Cleavage System (EC 1.4.4.2, 1.8.1.4, 2.1.2.10), encoded by GJPKOK_02528 or GJPKOK_03383 or GJPKOK_03763 or (GJPKOK_00999 and GJPKOK_03762).
- 5,10-Methylenetetrahydrofolate + Nicotinamide adenine dinucleotide phosphate ⇌ 5,10-Methenyltetrahydrofolate + Nicotinamide adenine dinucleotide phosphate - reduced in the cytosol. Methylenetetrahydrofolate dehydrogenase (NADP) (EC 1.5.1.5), encoded by GJPKOK_02932.
- 5,10-Methylenetetrahydrofolate + Nicotinamide adenine dinucleotide → 5,10-Methenyltetrahydrofolate + Nicotinamide adenine dinucleotide - reduced in the cytosol. Methylenetetrahydrofolate dehydrogenase  NAD (EC 1.5.1.15), encoded by GJPKOK_03785.
- 2 H+ + 5,10-Methylenetetrahydrofolate + Nicotinamide adenine dinucleotide - reduced → 5-Methyltetrahydrofolate + Nicotinamide adenine dinucleotide in the cytosol. 5,10-methylenetetrahydrofolate reductase (NADH) (EC 1.5.1.20), encoded by GJPKOK_01903 or GJPKOK_01904 or GJPKOK_03756.
- 2 H+ + 5,10-Methylenetetrahydrofolate + Nicotinamide adenine dinucleotide phosphate - reduced → 5-Methyltetrahydrofolate + Nicotinamide adenine dinucleotide phosphate in the cytosol. 5 10 methylenetetrahydrofolatereductase  NADPH (EC 1.5.1.20), encoded by GJPKOK_03756.
- 5-Formyltetrahydrofolate + ATP → ADP + 5,10-Methenyltetrahydrofolate + Phosphate in the cytosol. 5 formethyltetrahydrofolate cyclo ligase (EC 6.3.3.2), encoded by GJPKOK_01390.
- Glycolaldehyde + H2O + Nicotinamide adenine dinucleotide → Glycolate + 2 H+ + Nicotinamide adenine dinucleotide - reduced in the cytosol. Glycolaldehyde dehydrogenase (EC 1.2.1.21), encoded by GJPKOK_00016 or GJPKOK_01169 or GJPKOK_03718.
- 2 Amino 4 hydroxy 6 hydroxymethyl 7 8 dihydropteridine + ATP → 2 Amino 4 hydroxy 6 hydroxymethyl 7 8 dihydropteridine diphosphate + AMP + H+ in the cytosol. 2-amino-4-hydroxy-6-hydroxymethyldihydropteridine diphosphokinase, no gene assigned.
- 2 Amino 4 hydroxy 6 hydroxymethyl 7 8 dihydropteridine diphosphate + 4-Aminobenzoate → Dihydropteroate + Diphosphate in the cytosol. Dihydropteroate synthase (EC 2.5.1.15), encoded by GJPKOK_03908.

Genes: GJPKOK_02998, GJPKOK_03908, GJPKOK_01390, GJPKOK_03381, GJPKOK_00471, GJPKOK_02934, GJPKOK_03757, GJPKOK_03972, GJPKOK_01351, GJPKOK_01352, GJPKOK_00016, GJPKOK_01169, GJPKOK_03718, GJPKOK_02528, GJPKOK_03383, GJPKOK_03763, GJPKOK_00999, GJPKOK_03762, GJPKOK_02932, GJPKOK_03785, GJPKOK_01903, GJPKOK_01904, GJPKOK_03756